One subsystem of KBase model GCF_000204565.1, a genome-scale metabolic model of Clostridium botulinum BKT015925: 10 reactions and 8 genes.
The model file names no subsystems; reactions are grouped by the subsystem or pathway that their identifiers have in BiGG, VMH, KEGG or MetaCyc, so a group may be only a fragment of its pathway.

- ATP + L-Glutamate <=> ADP + L-Glutamyl 5-phosphate in the cytosol. ATP:L-glutamate 5-phosphotransferase (EC 2.7.2.11), encoded by CBC4_RS00170.
- NADPH + H+ + L-Glutamyl 5-phosphate => NADP + Phosphate + L-Glutamate5-semialdehyde in the cytosol. L-glutamate-5-semialdehyde:NADP+ 5-oxidoreductase (phosphorylating) (EC 1.2.1.41), encoded by CBC4_RS00165.
- L-Glutamate5-semialdehyde => H2O + H+ + 1-Pyrroline-5-carboxylate in the cytosol. L-glutamate 5-semialdehyde dehydratase (spontaneous), no gene assigned.
- NADP + L-Proline <=> NADPH + 2 H+ + 1-Pyrroline-5-carboxylate in the cytosol. L-Proline:NADP+ 5-oxidoreductase (EC 1.5.1.2), encoded by CBC4_RS00175.
- NAD + L-Proline <=> NADH + 2 H+ + 1-Pyrroline-5-carboxylate in the cytosol. L-Proline:NAD+ 5-oxidoreductase (EC 1.5.1.2), encoded by CBC4_RS00175.
- L-Glutamate + L-Glutamate5-semialdehyde => 2-Oxoglutarate + Ornithine in the cytosol. L-Ornithine:2-oxo-acid aminotransferase (EC 2.6.1.13), no gene assigned.
- H2O + N-Acetylornithine <=> Acetate + Ornithine in the cytosol. N2-Acetyl-L-ornithine amidohydrolase (EC 3.5.1.14, 3.5.1.16), encoded by CBC4_RS02055 and CBC4_RS04070.
- Ornithine + Carbamoylphosphate => Phosphate + H+ + Citrulline in the cytosol. Carbamoyl-phosphate:L-ornithine carbamoyltransferase (EC 2.1.3.3), encoded by CBC4_RS12340.
- Ornithine + H+ => CO2 + Putrescine in the cytosol. L-ornithine carboxy-lyase (putrescine-forming) (EC 4.1.1.17), no gene assigned.
- H2O + 3 H+ + Allophanate => 2 CO2 + 2 NH3 in the cytosol. Urea-1-carboxylate amidohydrolase (EC 3.5.1.54), encoded by CBC4_RS09860 and CBC4_RS09865.

Genes: CBC4_RS00170, CBC4_RS00175, CBC4_RS02055, CBC4_RS04070, CBC4_RS00165, CBC4_RS09860, CBC4_RS09865, CBC4_RS12340

Subsystem: Arginine and proline metabolism